Model Exported from COBRA Toolbox (emilpaulitz/PCM): Phenylalanine, tyrosine and tryptophan biosynthesis
Organism: an organism or community that the file does not name
41 reactions and 19 genes.

1. AGN dehydratase (AGNDA_h_EXP_1), EC 4.2.1.91
   H+, proton + Arogenate + 1.70005 prot_G00338 -> H2O, water + CO2, carbon dioxide + Phenylalanine  (chloroplast)
   Genes: ATBay_0_1G17160

2. chorismate pyruvate-lyase (amino-accepting; anthranilate-forming) (reversible) (R00985_REV), EC 4.1.3.27
   H2O, water + Pyruvate + H+, proton + Anthranilate + 12.1906 prot_G00148 -> Chorismate + Ammonia  (chloroplast)
   Genes: ATBay_0_1G33090

3. chorismate pyruvate-lyase (amino-accepting; anthranilate-forming) (R00985), EC 4.1.3.27
   Chorismate + Ammonia + 12.1906 prot_G00148 -> H2O, water + Pyruvate + H+, proton + Anthranilate  (chloroplast)
   Genes: ATBay_0_1G33090

4. prephenate hydro-lyase (decarboxylating; phenylpyruvate-forming) (reversible) (R01373_REV_EXP_1), EC 4.2.1.91, 4.2.1.51
   H2O, water + Phenylpyruvate + CO2, carbon dioxide + 1.70005 prot_G00338 -> H+, proton + Prephenate  (chloroplast)
   Genes: ATBay_0_1G17160

5. AGN dehydratase (AGNDA_h_EXP_2), EC 4.2.1.91
   H+, proton + Arogenate + 1.75027 prot_G00415 -> H2O, water + CO2, carbon dioxide + Phenylalanine  (chloroplast)
   Genes: ATBay_0_2G27310

6. prephenate hydro-lyase (decarboxylating; phenylpyruvate-forming) (reversible) (R01373_REV_EXP_2), EC 4.2.1.91, 4.2.1.51
   H2O, water + Phenylpyruvate + CO2, carbon dioxide + 1.75027 prot_G00415 -> H+, proton + Prephenate  (chloroplast)
   Genes: ATBay_0_2G27310

7. AGN dehydratase (AGNDA_h_EXP_3), EC 4.2.1.91
   H+, proton + Arogenate + 1.6036 prot_G00857 -> H2O, water + CO2, carbon dioxide + Phenylalanine  (chloroplast)
   Genes: ATBay_0_3G16940

8. prephenate hydro-lyase (decarboxylating; phenylpyruvate-forming) (reversible) (R01373_REV_EXP_3), EC 4.2.1.91, 4.2.1.51
   H2O, water + Phenylpyruvate + CO2, carbon dioxide + 1.6036 prot_G00857 -> H+, proton + Prephenate  (chloroplast)
   Genes: ATBay_0_3G16940

9. AGN dehydratase (AGNDA_h_EXP_4), EC 4.2.1.91
   H+, proton + Arogenate + 1.74148 prot_G01313 -> H2O, water + CO2, carbon dioxide + Phenylalanine  (chloroplast)
   Genes: ATBay_0_5G29330

10. prephenate hydro-lyase (decarboxylating; phenylpyruvate-forming) (reversible) (R01373_REV_EXP_4), EC 4.2.1.91, 4.2.1.51
   H2O, water + Phenylpyruvate + CO2, carbon dioxide + 1.74148 prot_G01313 -> H+, proton + Prephenate  (chloroplast)
   Genes: ATBay_0_5G29330

11. prephenate hydro-lyase (decarboxylating; phenylpyruvate-forming) (R01373_EXP_1), EC 4.2.1.91, 4.2.1.51
   H+, proton + Prephenate + 64.8142 prot_G00338 -> H2O, water + Phenylpyruvate + CO2, carbon dioxide  (chloroplast)
   Genes: ATBay_0_1G17160

12. L-Phenylalanine:2-oxoglutarate aminotransferase (reversible) (R00694_REV_EXP_1), EC 2.6.1.1, 2.6.1.9
   Glutamate + Phenylpyruvate + 0.0205236 prot_G00537 -> alpha-Ketoglutarate, 2-Oxoglutarate + Phenylalanine  (chloroplast)
   Genes: ATBay_0_2G22120

13. L-Phenylalanine:2-oxoglutarate aminotransferase (R00694_EXP_1), EC 2.6.1.1, 2.6.1.9
   alpha-Ketoglutarate, 2-Oxoglutarate + Phenylalanine + 0.0205236 prot_G00537 -> Glutamate + Phenylpyruvate  (chloroplast)
   Genes: ATBay_0_2G22120

14. L-Phenylalanine:2-oxoglutarate aminotransferase (reversible) (R00694_REV_EXP_2), EC 2.6.1.1, 2.6.1.9
   Glutamate + Phenylpyruvate + 0.0205773 prot_G01087 -> alpha-Ketoglutarate, 2-Oxoglutarate + Phenylalanine  (chloroplast)
   Genes: ATBay_0_4G38970

15. L-Phenylalanine:2-oxoglutarate aminotransferase (R00694_EXP_2), EC 2.6.1.1, 2.6.1.9
   alpha-Ketoglutarate, 2-Oxoglutarate + Phenylalanine + 0.0205773 prot_G01087 -> Glutamate + Phenylpyruvate  (chloroplast)
   Genes: ATBay_0_4G38970

16. L-arogenate:2-oxoglutarate aminotransferase (reversible) (R07276_REV), EC 2.6.1.79
   Glutamate + Prephenate + 0.196343 prot_G00537 -> alpha-Ketoglutarate, 2-Oxoglutarate + Arogenate  (chloroplast)
   Genes: ATBay_0_2G22120

17. L-arogenate:2-oxoglutarate aminotransferase (R07276), EC 2.6.1.79
   alpha-Ketoglutarate, 2-Oxoglutarate + Arogenate + 0.0589028 prot_G00537 -> Glutamate + Prephenate  (chloroplast)
   Genes: ATBay_0_2G22120

18. prephenate hydro-lyase (decarboxylating; phenylpyruvate-forming) (R01373_EXP_2), EC 4.2.1.91, 4.2.1.51
   H+, proton + Prephenate + 66.7292 prot_G00415 -> H2O, water + Phenylpyruvate + CO2, carbon dioxide  (chloroplast)
   Genes: ATBay_0_2G27310

19. prephenate hydro-lyase (decarboxylating; phenylpyruvate-forming) (R01373_EXP_3), EC 4.2.1.91, 4.2.1.51
   H+, proton + Prephenate + 61.1372 prot_G00857 -> H2O, water + Phenylpyruvate + CO2, carbon dioxide  (chloroplast)
   Genes: ATBay_0_3G16940

20. prephenate hydro-lyase (decarboxylating; phenylpyruvate-forming) (R01373_EXP_4), EC 4.2.1.91, 4.2.1.51
   H+, proton + Prephenate + 66.3941 prot_G01313 -> H2O, water + Phenylpyruvate + CO2, carbon dioxide  (chloroplast)
   Genes: ATBay_0_5G29330

21. Chorismate pyruvatemutase (reversible) (R01715_REV), EC 5.4.99.5
   Prephenate + 9.46846e-05 prot_G00877 -> Chorismate  (chloroplast)
   Genes: ATBay_0_3G38120

22. Chorismate pyruvate-lyase (amino-accepting) (R00986_EXP_1), EC 4.1.3.27
   Glutamine + Chorismate + 12.1906 prot_G00148 + 28.0599 prot_G00465 + 26.6169 prot_G01388 -> Pyruvate + Glutamate + H+, proton + Anthranilate  (chloroplast)
   Genes: ATBay_0_1G33090 and ATBay_0_2G29070 and ATBay_0_5G14500
   Note: GPR curated from Uniprot stating that this enzyme is aheterotetramer, and a phylogenetic tree from an MSA of allgenes from KEGG associated to this reaction to find out whichof the genes not manually curated in Uniprot is an isoform ofwhich manually curated subunit.

23. prephenate:NADP+ oxidoreductase(decarboxylating) (R01730), EC 1.3.1.13
   NADP+ + H+, proton + Prephenate + 0.447825 prot_standard -> NADPH + 3-(4-Hydroxyphenyl)pyruvate + CO2, carbon dioxide  (chloroplast)
   Note: Imported from aragem model, gpr from Uniprot

24. (1S,2R)-1-C-(indol-3-yl)glycerol 3-phosphate D-glyceraldehyde-3-phosphate-lyase (reversible) (R02340_REV_EXP_1), EC 4.2.1.20, 4.1.2.8
   2 H+, proton + Glyceraldehyde 3-phosphate + Indole + 1093.57 prot_G00854 + 1706.79 prot_G01056 -> Indoleglycerol phosphate  (chloroplast)
   Genes: ATBay_0_3G50450 and ATBay_0_4G34100

25. (1S,2R)-1-C-(indol-3-yl)glycerol 3-phosphate D-glyceraldehyde-3-phosphate-lyase (R02340_EXP_1), EC 4.2.1.20, 4.1.2.8
   Indoleglycerol phosphate + 493.871 prot_G00854 + 770.806 prot_G01056 -> 2 H+, proton + Glyceraldehyde 3-phosphate + Indole  (chloroplast)
   Genes: ATBay_0_3G50450 and ATBay_0_4G34100

26. (1S,2R)-1-C-(indol-3-yl)glycerol 3-phosphate D-glyceraldehyde-3-phosphate-lyase (reversible) (R02340_REV_EXP_2), EC 4.2.1.20, 4.1.2.8
   2 H+, proton + Glyceraldehyde 3-phosphate + Indole + 1093.57 prot_G00854 + 1683.57 prot_G01571 -> Indoleglycerol phosphate  (chloroplast)
   Genes: ATBay_0_3G50450 and ATBay_0_5G53440

27. (1S,2R)-1-C-(indol-3-yl)glycerol 3-phosphate D-glyceraldehyde-3-phosphate-lyase (R02340_EXP_2), EC 4.2.1.20, 4.1.2.8
   Indoleglycerol phosphate + 493.871 prot_G00854 + 760.323 prot_G01571 -> 2 H+, proton + Glyceraldehyde 3-phosphate + Indole  (chloroplast)
   Genes: ATBay_0_3G50450 and ATBay_0_5G53440

28. N-(5-Phospho-beta-D-ribosyl)anthranilate ketol-isomerase (R03509_EXP_1), EC 5.3.1.24
   3 H+, proton + N-(5-Phospho-D-ribosyl)anthranilate + 0.0587393 prot_G00108 -> 1-(2-Carboxyphenylamino)-1-deoxy-D-ribulose 5-phosphate  (chloroplast)
   Genes: ATBay_0_1G36430

29. 1-(2-Carboxyphenylamino)-1-deoxy-D-ribulose-5-phosphate carboxy-lyase(cyclizing) (R03508), EC 4.1.1.48
   1-(2-Carboxyphenylamino)-1-deoxy-D-ribulose 5-phosphate + 0.447825 prot_standard -> H2O, water + Indoleglycerol phosphate + CO2, carbon dioxide  (chloroplast)

30. L-serine hydro-lyase [adding 1-C-(indol-3-yl)glycerol 3-phosphate; L-tryptophan and glyceraldehyde-3-phosphate-forming] (R02722_EXP_1), EC 4.2.1.20
   Indoleglycerol phosphate + Serine + 127.583 prot_G00854 + 199.125 prot_G01056 -> H2O, water + L-Tryptophan + 2 H+, proton + Glyceraldehyde 3-phosphate  (chloroplast)
   Genes: ATBay_0_3G50450 and ATBay_0_4G34100

31. N-(5-Phospho-beta-D-ribosyl)anthranilate ketol-isomerase (R03509_EXP_2), EC 5.3.1.24
   3 H+, proton + N-(5-Phospho-D-ribosyl)anthranilate + 0.0526645 prot_G01351 -> 1-(2-Carboxyphenylamino)-1-deoxy-D-ribulose 5-phosphate  (chloroplast)
   Genes: ATBay_0_5G14380

32. L-serine hydro-lyase [adding 1-C-(indol-3-yl)glycerol 3-phosphate; L-tryptophan and glyceraldehyde-3-phosphate-forming] (R02722_EXP_2), EC 4.2.1.20
   Indoleglycerol phosphate + Serine + 127.583 prot_G00854 + 196.417 prot_G01571 -> H2O, water + L-Tryptophan + 2 H+, proton + Glyceraldehyde 3-phosphate  (chloroplast)
   Genes: ATBay_0_3G50450 and ATBay_0_5G53440

33. L-serine hydro-lyase (adding indole; L-tryptophan-forming) (R00674_EXP_1), EC 4.2.1.20
   Indole + Serine + 1093.57 prot_G00854 + 1706.79 prot_G01056 -> H2O, water + L-Tryptophan  (chloroplast)
   Genes: ATBay_0_3G50450 and ATBay_0_4G34100

34. L-serine hydro-lyase (adding indole; L-tryptophan-forming) (R00674_EXP_2), EC 4.2.1.20
   Indole + Serine + 1093.57 prot_G00854 + 1683.57 prot_G01571 -> H2O, water + L-Tryptophan  (chloroplast)
   Genes: ATBay_0_3G50450 and ATBay_0_5G53440

35. N-(5-Phospho-D-ribosyl)anthranilate:pyrophosphate phosphoribosyl-transferase (reversible) (R01073_REV), EC 2.4.2.18
   Anthranilate + 5-Phosphoribosyl 1-pyrophosphate + 2.42304 prot_G01466 -> Diphosphate, Pyrophosphate + N-(5-Phospho-D-ribosyl)anthranilate  (chloroplast)
   Genes: ATBay_0_5G25590

36. N-(5-Phospho-D-ribosyl)anthranilate:pyrophosphate phosphoribosyl-transferase (R01073), EC 2.4.2.18
   Diphosphate, Pyrophosphate + N-(5-Phospho-D-ribosyl)anthranilate + 2.42304 prot_G01466 -> Anthranilate + 5-Phosphoribosyl 1-pyrophosphate  (chloroplast)
   Genes: ATBay_0_5G25590

37. Chorismate pyruvate-lyase (amino-accepting) (R00986_EXP_2), EC 4.1.3.27
   Glutamine + Chorismate + 31.5484 prot_A0A1I9LMN9 + 12.1906 prot_G00148 + 28.0599 prot_G00465 -> Pyruvate + Glutamate + H+, proton + Anthranilate  (chloroplast)
   Genes: ATBay_0_1G33090 and ATBay_0_2G29070 and At3g55870
   Note: GPR curated from Uniprot stating that this enzyme is aheterotetramer, and a phylogenetic tree from an MSA of allgenes from KEGG associated to this reaction to find out whichof the genes not manually curated in Uniprot is an isoform ofwhich manually curated subunit.

38. Chorismate pyruvatemutase (R01715), EC 5.4.99.5
   Chorismate + 2.43541e-05 prot_G00877 -> Prephenate  (chloroplast)
   Genes: ATBay_0_3G38120

39. L-arogenate:2-oxoglutarate aminotransferase (reversible) (R01731_REV), EC 2.6.1.57, 2.6.1.78
   Aspartate + Prephenate + 0.217949 prot_Q9SIE1 -> Oxaloacetate + Arogenate  (chloroplast)
   Genes: At2g22250
   Note: Imported from aragem model, gpr from Uniprot

40. L-arogenate:2-oxoglutarate aminotransferase (R01731), EC 2.6.1.57, 2.6.1.78
   Oxaloacetate + Arogenate + 0.0283333 prot_Q9SIE1 -> Aspartate + Prephenate  (chloroplast)
   Genes: At2g22250
   Note: Imported from aragem model, gpr from Uniprot

41. L-arogenate:NADP+ oxidoreductase (R00733), EC 1.3.1.78
   NADP+ + Arogenate + 0.111778 prot_G00328 -> NADPH + L-Tyrosine + CO2, carbon dioxide  (chloroplast)
   Genes: ATBay_0_1G24640

Genes: ATBay_0_1G17160, ATBay_0_2G27310, ATBay_0_3G16940, ATBay_0_5G29330, ATBay_0_3G50450, ATBay_0_4G34100, ATBay_0_5G53440, ATBay_0_2G22120, ATBay_0_4G38970, ATBay_0_1G24640, ATBay_0_1G33090, ATBay_0_2G29070, ATBay_0_5G14500, At3g55870, ATBay_0_5G25590, ATBay_0_3G38120, At2g22250, ATBay_0_1G36430, ATBay_0_5G14380